Pantothenate and CoA biosynthesis in Buchnera aphidicola subsp. Acyrthosiphon pisum (strain LL01)
Subsystem of Path2Models BMID000000140757, a genome-scale metabolic model of Buchnera aphidicola subsp. Acyrthosiphon pisum (strain LL01). It holds 12 reactions and 18 genes.
The model assigns no subsystems; reactions are grouped by the KEGG pathway of their KEGG reaction, so a group may be only a fragment of its pathway. Arrows are two-way because the pipeline did not curate directions.

reaction | equation | compartment | EC | gene rule | PMID
pyruvate:pyruvate acetaldehydetransferase (decarboxylating) | H(+) + 2 pyruvate ⇌ CO(2) + 2-acetyllactate | intracellular | 2.2.1.6, 4.1.3.18 | CWO_01170 or CWO_01175 or MetaCyc_BU226_MONOMER or MetaCyc_BU225_MONOMER | -
2,3-Dihydroxy-3-methylbutanoate:NADP+ oxidoreductase (isomerizing) | H(+) + 2-acetyllactate + NADPH ⇌ NADP(+) + 2,3-dihydroxy-3-methylbutanoate | intracellular | 1.1.1.86 | CWO_03130 or MetaCyc_BU599_MONOMER | -
2,3-Dihydroxy-3-methylbutanoate hydro-lyase | 2,3-dihydroxy-3-methylbutanoate ⇌ H2O + 3-methyl-2-oxobutanoate | intracellular | 4.2.1.9 | CWO_03135 or MetaCyc_BU600_MONOMER | -
5,10-Methylenetetrahydrofolate:3-methyl-2-oxobutanoate hydroxymethyltransferase | (6R)-5,10-methylenetetrahydrofolate + H2O + 3-methyl-2-oxobutanoate ⇌ (6S)-5,6,7,8-tetrahydrofolate + 2-dehydropantoate | intracellular | 2.1.2.11 | CWO_01005 or MetaCyc_BU197_MONOMER | -
(R)-Pantoate:NADP+ 2-oxidoreductase | H(+) + NADPH + 2-dehydropantoate ⇌ NADP(+) + (R)-pantoate | intracellular | 1.1.1.169 | - | -
(R)-Pantoate:beta-alanine ligase (AMP-forming) | H(+) + diphosphate(3-) + AMP + (R)-pantothenate ⇌ beta-alanine zwitterion + ATP + (R)-pantoate | intracellular | 6.3.2.1 | CWO_01000 or MetaCyc_BU196_MONOMER | -
Pantothenate amidohydrolase | H2O + (R)-pantothenate ⇌ beta-alanine zwitterion + (R)-pantoate | intracellular | 3.5.1.22 | CWO_01000 | -
L-Valine:2-oxoglutarate aminotransferase | 3-methyl-2-oxobutanoate + L-glutamate ⇌ L-valine zwitterion + 2-oxoglutarate | intracellular | 2.6.1.42, 2.6.1.6 | MetaCyc_MONOMER_6028 | -
ATP:dephospho-CoA 3'-phosphotransferase | H(+) + CoA + ADP ⇌ ATP + 3'-dephospho-CoA(2-) | intracellular | 2.7.1.24 | CWO_01035 | -
ATP:pantetheine-4'-phosphate adenylyltransferase | H(+) + ATP + D-pantetheine 4'-phosphate ⇌ diphosphate(3-) + 3'-dephospho-CoA(2-) | intracellular | 2.7.7.3 | CWO_03060 or MetaCyc_BU583_MONOMER | -
Dephospho-CoA nucleotidohydrolase | H2O + 3'-dephospho-CoA(2-) ⇌ 2 H(+) + AMP + D-pantetheine 4'-phosphate | intracellular | 3.6.1.9 | CWO_03060 | -
CoA:apo-[acyl-carrier-protein] pantetheinephosphotransferase | CoA + apo-[acyl-carrier protein] ⇌ adenosine 3',5'-bisphosphate + holo-[acyl-carrier protein] | intracellular | 2.7.8.-, 2.7.8.7 | CWO_01340 or MetaCyc_BU256_MONOMER | -